AGORA2 Erysipelotrichaceae nov ERR1022333: Citric acid cycle
Organism: Erysipelotrichaceae nov ERR1022333
8 reactions and 7 genes.

1. aconitase (half-reaction A, Citrate hydro-lyase), EC 4.2.1.3
   Citrate <-> cis-Aconitate + Water  (cytosol)
   Genes: unknown gene and ERR1022333.contigs.RAST.CDS.453

2. aconitase (half-reaction B, Isocitrate hydro-lyase), EC 4.2.1.3
   cis-Aconitate + Water <-> Isocitrate  (cytosol)
   Genes: ERR1022333.contigs.RAST.CDS.453 and unknown gene

3. isocitrate dehydrogenase NAD, EC 1.1.1.41
   Isocitrate + Nicotinamide adenine dinucleotide <-> 2-Oxoglutarate + Carbon dioxide + Nicotinamide adenine dinucleotide - reduced  (cytosol)
   Genes: ERR1022333.contigs.RAST.CDS.454

4. fumarate reductase, EC 1.3.99.1
   2-Demethylmenaquinol 8 + Fumarate -> 2-Demethylmenaquinone 8 + Succinate  (cytosol)

5. fumarate reductase, EC 1.3.99.1
   Fumarate + Ubiquinol-8 -> Ubiquinone-8 + Succinate  (cytosol)

6. Fumarase, EC 4.2.1.2
   Fumarate + Water <-> L-malate  (cytosol)
   Genes: ERR1022333.contigs.RAST.CDS.302 or ERR1022333.contigs.RAST.CDS.303

7. Oxaloacetate synthase, reversible, EC 2.3.3.1, 2.3.3.3, 4.1.3.7
   Citrate + Coenzyme A + proton <-> Acetyl-CoA + Water + Oxaloacetate  (cytosol)
   Genes: ERR1022333.contigs.RAST.CDS.2662

8. phosphoenolpyruvate carboxykinase, EC 4.1.1.49
   ATP + Oxaloacetate <-> ADP + Carbon dioxide + Phosphoenolpyruvate  (cytosol)
   Genes: ERR1022333.contigs.RAST.CDS.365 or ERR1022333.contigs.RAST.CDS.1228